Peptidoglycan biosynthesis in an organism or community that the file does not name
Subsystem of bin22.mdl (vicru93/Community-scale-metabolic-modelling-in-AD), a genome-scale metabolic model of an organism or community that the file does not name. It holds 9 reactions and 13 genes.
The model file names no subsystems; reactions are grouped by the subsystem or pathway that their identifiers have in BiGG, VMH, KEGG or MetaCyc, so a group may be only a fragment of its pathway.

1. UDP-N-acetylmuramoyl-L-alanyl-D-glutamate:L-lysine gamma-ligase (ADP-forming) (rxn02009_c0), EC 6.3.2.7
   ATP + L-Lysine + UDP-N-acetylmuramoyl-L-alanyl-D-glutamate → ADP + Phosphate + H+ + UDP-N-acetylmuramoyl-L-alanyl-D-glutamyl-L-lysine  (cytosol)
   Genes: Bifidobacterium_thermacidophilum_Num2.CDS.1712

2. UDP-N-acetylmuramoyl-L-alanyl-D-glutamyl-L-lysine:alanyl-D-alanine (rxn03141_c0), EC 6.3.2.10
   ATP + Ala-Ala + UDP-N-acetylmuramoyl-L-alanyl-gamma-D-glutamyl-L-lysine → ADP + Phosphate + H+ + UDPMurAc(oyl-L-Ala-D-gamma-Glu-L-Lys-D-Ala-D-Ala)  (cytosol)
   Genes: Bifidobacterium_thermacidophilum_Num2.CDS.1711_mRNA and Bifidobacterium_thermacidophilum_Num2.CDS.1711

3. UDPMurAc(oyl-L-Ala-D-gamma-Glu-L-Lys-D-Ala-D-Ala):undecaprenyl-phosphate phospho-N-acetylmuramoyl-pentapeptide-transferase (rxn03903_c0), EC 2.7.8.13
   Undecaprenylphosphate + UDPMurAc(oyl-L-Ala-D-gamma-Glu-L-Lys-D-Ala-D-Ala) ⇌ UMP + MurAc(oyl-L-Ala-D-gamma-Glu-L-Lys-D-Ala-D-Ala)-diphospho- undecaprenol  (cytosol)
   Genes: Bifidobacterium_thermacidophilum_Num2.CDS.1710 and Bifidobacterium_thermacidophilum_Num2.CDS.1710_mRNA

4. UDP-N-acetylmuramoyl-L-alanyl-gamma-D-glutamyl-meso-2,6-diaminopimeloyl-D-alanyl-D-alanine:undecaprenyl-phosphate phospho-N-acetylmuramoyl-pentapeptide-transferase (rxn03904_c0), EC 2.7.8.13
   Undecaprenylphosphate + UDP-N-acetylmuramoyl-L-alanyl-D-glutamyl-6-carboxy-L-lysyl-D-alanyl- D-alanine ⇌ UMP + Undecaprenyl-diphospho-N-acetylmuramoyl-L-alanyl-D-glutamyl-meso-2-6-diaminopimeloyl-D-alanyl-D-alanine  (cytosol)
   Genes: Bifidobacterium_thermacidophilum_Num2.CDS.1710 and Bifidobacterium_thermacidophilum_Num2.CDS.1710_mRNA

5. UDP-N-acetyl-D-glucosamine:undecaprenyl-diphospho-N-acetylmuramoyl-L-alanyl-gamma-D-glutamyl-meso-2,6-diaminopimeloyl-D-alanyl-D-alanine 4-beta-N-acetylglucosaminlytransferase (rxn03408_c0), EC 2.4.1.227
   UDP-N-acetylglucosamine + Undecaprenyl-diphospho-N-acetylmuramoyl-L-alanyl-D-glutamyl-meso-2-6-diaminopimeloyl-D-alanyl-D-alanine ⇌ UDP + Undecaprenyl-diphospho-N-acetylmuramoyl--N-acetylglucosamine-L-ala-D-glu-meso-2-6-diaminopimeloyl-D-ala-D-ala  (cytosol)
   Genes: Bifidobacterium_thermacidophilum_Num2.CDS.1706_mRNA and Bifidobacterium_thermacidophilum_Num2.CDS.1706

6. Undecaprenyl-diphospho-N-acetylmuramoyl-(N-acetylglucosamine)- (rxn03409_c0), EC 6.3.1.2
   ATP + NH3 + Undecaprenyl-diphospho-N-acetylmuramoyl--N-acetylglucosamine-L-ala-D-glu-meso-2-6-diaminopimeloyl-D-ala-D-ala → ADP + Phosphate + H+ + Undecaprenyl-diphospho-N-acetylmuramoyl-(N-acetylglucosamine)-L-alanyl-D-glutaminyl-meso-2,6-diaminopimeloyl-D-alanyl-D-alanine  (cytosol)
   Genes: Bifidobacterium_thermacidophilum_Num2.CDS.1732_mRNA and Bifidobacterium_thermacidophilum_Num2.CDS.951 and Bifidobacterium_thermacidophilum_Num2.CDS.951_mRNA and Bifidobacterium_thermacidophilum_Num2.CDS.1732

7. UDP-N-acetyl-D-glucosamine:N-acetyl-alpha-D-muramyl(oyl-L-Ala-gamma-D-Glu-L-Lys-D-Ala-D-Ala)-diphosphoundecaprenol 4-beta-N-acetylglucosaminlytransferase (rxn03933_c0), EC 2.4.1.227
   UDP-N-acetylglucosamine + MurAc(oyl-L-Ala-D-gamma-Glu-L-Lys-D-Ala-D-Ala)-diphospho- undecaprenol ⇌ UDP + Undecaprenyl-diphospho-N-acetylmuramoyl-(N-acetylglucosamine)-L-alanyl-gamma-D-glutamyl-L-lysyl-D-alanyl-D-alanine  (cytosol)
   Genes: Bifidobacterium_thermacidophilum_Num2.CDS.1706_mRNA and Bifidobacterium_thermacidophilum_Num2.CDS.1706

8. Undecaprenyl-diphospho-N-acetylmuramoyl-(N-acetylglucosamine)-L-alanyl-gamma-D-glutamyl-L-lysyl-D-alanyl-D-alanine:ammonia ligase (ADP-forming) (rxn03407_c0), EC 6.3.5.-
   ATP + NH3 + Undecaprenyl-diphospho-N-acetylmuramoyl-(N-acetylglucosamine)-L-alanyl-gamma-D-glutamyl-L-lysyl-D-alanyl-D-alanine → ADP + Phosphate + H+ + Undecaprenyl-diphospho-N-acetylmuramoyl-(N-acetylglucosamine)-L-alanyl-D-isoglutaminyl-L-lysyl-D-alanyl-D-alanine  (cytosol)
   Genes: Bifidobacterium_thermacidophilum_Num2.CDS.1732_mRNA and Bifidobacterium_thermacidophilum_Num2.CDS.951 and Bifidobacterium_thermacidophilum_Num2.CDS.951_mRNA and Bifidobacterium_thermacidophilum_Num2.CDS.1732

9. Undecaprenyl-diphosphate phosphohydrolase (rxn03901_c0), EC 3.6.1.27
   H2O + Bactoprenyl diphosphate → Phosphate + 2 H+ + Undecaprenylphosphate  (cytosol)
   Genes: Bifidobacterium_thermacidophilum_Num2.CDS.254 and Bifidobacterium_thermacidophilum_Num2.CDS.254_mRNA